A KEGG organism pathway
Organism: Helicobacter pylori ELS37 (Prokaryotes > Bacteria > Campylobacterota > Helicobacter)
The steps and any description are KEGG's general ones. This genome's genes are matched to them by orthology.

[Reactions]
- L-Seryl-tRNA(Sec) + Selenophosphoric acid => L-Selenocysteinyl-tRNA(Sec). L-Seryl-tRNA(Sec) + Selenophosphoric acid <=> L-Selenocysteinyl-tRNA(Sec) + Orthophosphate (R08219, EC 2.9.1.1). Catalysed by L-seryl-tRNA(Ser) seleniumtransferase: HPELS_07795.
- L-Selenocystathionine => Selenohomocysteine. L-Selenocystathionine + H2O <=> Selenohomocysteine + Ammonia + Pyruvate (R04941, EC 4.4.1.13). Catalysed by cysteine-S-conjugate beta-lyase: HPELS_00560.
- L-Selenomethionine => Selenomethionyl-tRNA(Met). ATP + L-Selenomethionine + tRNA(Met) <=> AMP + Diphosphate + Selenomethionyl-tRNA(Met) (R04773, EC 6.1.1.10). Catalysed by methionyl-tRNA synthetase: HPELS_01500.
- Selenite => Hydrogen selenide. Hydrogen selenide + 3 NADP+ + 3 H2O <=> Selenite + 3 NADPH + 5 H+ (R03596, EC 1.8.1.9). Catalysed by thioredoxin reductase (NADPH): HPELS_06035, HPELS_02390.
- Methylselenic acid => Methaneselenol. 2 NADPH + 2 H+ + Methylselenic acid <=> 2 NADP+ + 2 H2O + Methaneselenol (R09372, EC 1.8.1.9). Catalysed by thioredoxin reductase (NADPH): HPELS_06035, HPELS_02390.

This pathway is Selenocompound metabolism - Helicobacter pylori ELS37.
KEGG pathway hpe00450
Class: Metabolism > Metabolism of other amino acids
